O-glycan degradation in Citrobacter freundii str ballerup 7851 39
Subsystem of AGORA2 Citrobacter freundii str ballerup 7851 39, a genome-scale metabolic model of Citrobacter freundii str ballerup 7851 39, version 2.01. It holds 5 reactions and 4 genes.

- CMP-N-acetyl-beta-neuraminate(2-) + ganglioside GM1 ⇌ CMP + GD1b + H+ in the cytosol. GD1b synthase, encoded by CFB_RS00890 or WP_016152039.1.
- N-Acetyl-D-galactosaminyl-1,4-beta-N-acetylneuraminyl-2,3-alpha-D- galactosyl-1,4-beta-D-glucosylceramide + CMP-N-acetyl-beta-neuraminate(2-) ⇌ CMP + GD2 + H+ in the cytosol. GD2 synthase, encoded by WP_016152039.1 or CFB_RS00890.
- CMP-N-acetyl-beta-neuraminate(2-) + GT1a ⇌ CMP + GQ1 + H+ in the cytosol. GQ1 synthase, encoded by WP_016152039.1 or CFB_RS00890.
- CMP-N-acetyl-beta-neuraminate(2-) + N-acetylneuraminosyl-D-galactosyl-N-acetyl-D-galactosaminyl-(N-acetylneuraminosyl)-D-galactosyl-D-glucosylceramide dianion ⇌ CMP + GT1b + H+ in the cytosol. GT1b synthase, encoded by CFB_RS00890 or WP_016152039.1.
- GT1b + H2O → N-acetylneuraminate + GD1b in the cytosol. Sialidase, Cytosol (Neu2), encoded by CFB_RS19110 or WP_016153697.1. MetaNetX MNXR85310.